B_producta (DriesClose/Validation-PaRMMoSaHN): caffeoylglucarate biosynthesis
Organism: an organism or community that the file does not name
6 reactions and 3 genes.

1. 4-Coumarate:CoA ligase (AMP-forming), EC 6.2.1.12
   ATP + CoA + 4-Coumarate → PPi + H+ + AMP + 4-Coumaroyl-CoA  (cytosol)
   Genes: OCPOBL_00465 or OCPOBL_19090 or OCPOBL_28280

2. Caffeate:CoA ligase (AMP-forming), EC 6.2.1.12
   ATP + CoA + Caffeate → PPi + H+ + AMP + Caffeoyl-CoA  (cytosol)
   Genes: OCPOBL_00465 or OCPOBL_19090 or OCPOBL_28280

3. Ferulate:CoA ligase (AMP-forming), EC 6.2.1.34
   ATP + CoA + Ferulate → PPi + H+ + AMP + Feruloyl-CoA  (cytosol)
   Genes: OCPOBL_00465 or OCPOBL_19090 or OCPOBL_28280

4. Sinapate:CoA ligase (AMP-forming), EC 6.2.1.12
   ATP + CoA + Sinapate → PPi + H+ + AMP + Sinapoyl-CoA  (cytosol)
   Genes: OCPOBL_00465 or OCPOBL_19090 or OCPOBL_28280

5. trans-Cinnamate:CoA ligase (AMP-forming), EC 6.2.1.12
   ATP + CoA + (E)-Cinnamate → PPi + H+ + AMP + Cinnamoyl-CoA  (cytosol)
   Genes: OCPOBL_00465 or OCPOBL_19090 or OCPOBL_28280

6. 4-coumarate:CoA ligase (AMP-forming), EC 6.2.1.12
   ATP + CoA + 5-Hydroxyferulate → PPi + AMP + 5-Hydroxyferuloyl-CoA  (cytosol)
   Genes: OCPOBL_00465 or OCPOBL_19090 or OCPOBL_28280